A KEGG organism pathway
Organism: Corynebacterium ulcerans 0102 (Prokaryotes > Bacteria > Actinomycetota > Corynebacterium)
Genes are placed on KEGG's reference pathway by orthology. The organism may not use every step.

## Reactions
* Geranylgeranyl diphosphate => Prephytoene diphosphate. 2 Geranylgeranyl diphosphate <=> Diphosphate + Prephytoene diphosphate (R02065, EC 2.5.1.32). Catalysed by 15-cis-phytoene synthase: crtB (CULC0102_2321).
* Prephytoene diphosphate => 15-cis-Phytoene. Prephytoene diphosphate <=> Diphosphate + 15-cis-Phytoene (R04218, EC 2.5.1.32). Catalysed by 15-cis-phytoene synthase: crtB.
* Prephytoene diphosphate => 15-cis-Phytoene. Prephytoene diphosphate <=> all-trans-Phytoene + Diphosphate (R07270, EC 2.5.1.32). Catalysed by 15-cis-phytoene synthase: crtB.

This pathway is Carotenoid biosynthesis - Corynebacterium ulcerans 0102.
KEGG pathway cue00906
Class: Metabolism > Metabolism of terpenoids and polyketides
